Pathway: Metabolic pathways - Carbonicoccus niuqiaonis
KEGG pathway cnu01100
Organism: Carbonicoccus niuqiaonis (Prokaryotes > Bacteria > Actinomycetota > Carbonicoccus)
Derived from the reference map by orthology, which does not show that the pathway is active here.
Only part of this genome's gene assignments is listed here.
Class: Pathway map

[Deoxyribonucleotide biosynthesis, ADP/GDP/CDP/UDP => dATP/dGTP/dCTP/dUTP (module M00053, partly present)]
(1) ADP <=> dADP. Reaction R02017.
(2) dADP <=> dATP. ATP + dADP <=> ADP + dATP (R01137, EC 2.7.4.6). Catalysed by nucleoside-diphosphate kinase: ndk (ACQBAU_13315).
(3) New starting compound: GDP <=> dGDP. Reaction R02019.
(4) dGDP <=> dGTP. ATP + dGDP <=> ADP + dGTP (R01857, EC 2.7.4.6). Catalysed by nucleoside-diphosphate kinase: ndk.
(5) New starting compound: CDP <=> dCDP. Reaction R02024.
(6) dCDP <=> dCTP. ATP + dCDP <=> ADP + dCTP (R02326, EC 2.7.4.6). Catalysed by nucleoside-diphosphate kinase: ndk.
(7) New starting compound: UDP <=> dUDP. Reaction R02018.
(8) dUDP <=> dUTP. ATP + dUDP <=> ADP + dUTP (R02331, EC 2.7.4.6). Catalysed by nucleoside-diphosphate kinase: ndk.

[Guanine ribonucleotide biosynthesis, IMP => GDP,GTP (module M00050, partly present)]
(1) IMP <=> Xanthosine 5'-phosphate. Reaction R01130.
(2) Xanthosine 5'-phosphate <=> GMP. ATP + Xanthosine 5'-phosphate + Ammonia <=> AMP + Diphosphate + GMP (R01230, EC 6.3.5.2). Catalysed by GMP synthase (glutamine-hydrolysing): guaA (ACQBAU_14715). Alternatively: ATP + Xanthosine 5'-phosphate + L-Glutamine + H2O <=> AMP + Diphosphate + GMP + L-Glutamate (R01231, EC 6.3.5.2). Catalysed by GMP synthase (glutamine-hydrolysing): guaA.
(3) GMP <=> GDP. Reaction R00332.
(4) GDP <=> GTP. ATP + GDP <=> ADP + GTP (R00330, EC 2.7.4.6). Catalysed by nucleoside-diphosphate kinase: ndk.

[Further reactions]
- Succinate <=> Succinyl-CoA. ATP + Succinate + CoA <=> ADP + Orthophosphate + Succinyl-CoA (R00405, EC 6.2.1.5). Catalysed by succinyl-CoA synthetase alpha subunit: sucD (ACQBAU_14635).
- L-Methionine <=> S-Adenosyl-L-methionine. Orthophosphate + Diphosphate + S-Adenosyl-L-methionine <=> ATP + L-Methionine + H2O (R00177, EC 2.5.1.6). Catalysed by S-adenosylmethionine synthetase: metK (ACQBAU_09305).
- 5'-Phosphoribosyl-N-formylglycinamide <=> 2-(Formamido)-N1-(5'-phosphoribosyl)acetamidine. ATP + 5'-Phosphoribosyl-N-formylglycinamide + L-Glutamine + H2O <=> ADP + Orthophosphate + 2-(Formamido)-N1-(5'-phosphoribosyl)acetamidine + L-Glutamate (R04463, EC 6.3.5.3). Catalysed by phosphoribosylformylglycinamidine synthase subunit PurL: purL (ACQBAU_16500).
- Glycine <=> Ammonia. Glycine + Tetrahydrofolate + NAD+ <=> 5,10-Methylenetetrahydrofolate + Ammonia + CO2 + NADH + H+ (R01221, EC 1.4.1.27). Catalysed by glycine cleavage system T protein (aminomethyltransferase): gcvT (ACQBAU_05895).
- 3,4-Dihydroxy-L-phenylalanine <=> 4,5-seco-Dopa. 3,4-Dihydroxy-L-phenylalanine + Oxygen <=> 4,5-seco-Dopa (R08836, EC 1.13.11.-). Catalysed by 4,5-DOPA dioxygenase extradiol: ygiD (ACQBAU_07115).
- 2-C-Methyl-D-erythritol 2,4-cyclodiphosphate <=> 1-Hydroxy-2-methyl-2-butenyl 4-diphosphate. 2-C-Methyl-D-erythritol 2,4-cyclodiphosphate + 2 Reduced ferredoxin <=> 1-Hydroxy-2-methyl-2-butenyl 4-diphosphate + H2O + 2 Oxidized ferredoxin (R08689, EC 1.17.7.1). Catalysed by (E)-4-hydroxy-3-methylbut-2-enyl-diphosphate synthase: ispG (ACQBAU_07050).
- 2-C-Methyl-D-erythritol 2,4-cyclodiphosphate <=> 1-Hydroxy-2-methyl-2-butenyl 4-diphosphate. 1-Hydroxy-2-methyl-2-butenyl 4-diphosphate + H2O + Oxidized flavodoxin <=> 2-C-Methyl-D-erythritol 2,4-cyclodiphosphate + Reduced flavodoxin (R10859, EC 1.17.7.3). Catalysed by (E)-4-hydroxy-3-methylbut-2-enyl-diphosphate synthase: ispG.
- L-Citrulline + L-Aspartate <=> N-(L-Arginino)succinate. ATP + L-Citrulline + L-Aspartate <=> AMP + Diphosphate + N-(L-Arginino)succinate (R01954, EC 6.3.4.5). Catalysed by argininosuccinate synthase: argG (ACQBAU_12420).
- 7-Carboxy-7-carbaguanine <=> 7-Cyano-7-carbaguanine. 2 ATP + Ammonia + 7-Carboxy-7-carbaguanine <=> 2 AMP + 2 Diphosphate + 7-Cyano-7-carbaguanine (R09978, EC 6.3.4.20). Catalysed by 7-cyano-7-deazaguanine synthase: queC (ACQBAU_00450).
- Acetate <=> Acetyl-CoA. ATP + Acetate + CoA <=> AMP + Diphosphate + Acetyl-CoA (R00235, EC 6.2.1.1). Catalysed by acetyl-CoA synthetase: acs (ACQBAU_02300).
- Orotate + 5-Phospho-alpha-D-ribose 1-diphosphate <=> Orotidine 5'-phosphate. Orotidine 5'-phosphate + Diphosphate <=> Orotate + 5-Phospho-alpha-D-ribose 1-diphosphate (R01870, EC 2.4.2.10). Catalysed by orotate phosphoribosyltransferase: pyrE (ACQBAU_16655).
- L-Threonine <=> 2-Oxobutanoate. L-Threonine <=> 2-Oxobutanoate + Ammonia (R00996, EC 4.3.1.19). Catalysed by threonine dehydratase: ilvA (ACQBAU_00210).
- dTMP <=> dTDP. ATP + dTMP <=> ADP + dTDP (R02094, EC 2.7.4.9). Catalysed by dTMP kinase: tmk (ACQBAU_02560).
- dTDP <=> dTTP. ATP + dTDP <=> ADP + dTTP (R02093, EC 2.7.4.6). Catalysed by nucleoside-diphosphate kinase: ndk.
- Ammonia <=> L-Glutamine. ATP + L-Glutamate + Ammonia <=> ADP + Orthophosphate + L-Glutamine (R00253, EC 6.3.1.2). Catalysed by glutamine synthetase: glnA (ACQBAU_05785).
- L-Serine <=> Pyruvate. L-Serine <=> Pyruvate + Ammonia (R00220, EC 4.3.1.19). Catalysed by threonine dehydratase: ilvA.
- ADP <=> ATP. ATP + NDP <=> ADP + Nucleoside triphosphate (R00331, EC 2.7.4.6). Catalysed by nucleoside-diphosphate kinase: ndk.
- UDP <=> UTP. ATP + UDP <=> ADP + UTP (R00156, EC 2.7.4.6). Catalysed by nucleoside-diphosphate kinase: ndk.
- CTP <=> CDP. ATP + CDP <=> ADP + CTP (R00570, EC 2.7.4.6). Catalysed by nucleoside-diphosphate kinase: ndk.
- Sulfate <=> Adenylyl sulfate. ATP + Sulfate <=> Diphosphate + Adenylyl sulfate (R00529, EC 2.7.7.4). Catalysed by sulfate adenylyltransferase subunit 2: cysD (ACQBAU_06155).
- [Protein]-S8-aminomethyldihydrolipoyllysine + Tetrahydrofolate <=> Dihydrolipoylprotein + 5,10-Methylenetetrahydrofolate + Ammonia (R04125, EC 2.1.2.10). Catalysed by glycine cleavage system T protein (aminomethyltransferase): gcvT.
- UDP-alpha-D-galactose <=> UDP-glucose. UDP-glucose <=> UDP-alpha-D-galactose (R00291, EC 5.1.3.2). Catalysed by UDP-glucose 4-epimerase: galE (ACQBAU_17155).
- Ubiquinone + NADH + H+ => Ubiquinol + NAD+. Ubiquinone + NADH + H+ + 4 H+ <=> Ubiquinol + NAD+ + 4 H+ (R11945, EC 7.1.1.2). Catalysed by NADH-quinone oxidoreductase subunit K: nuoK (ACQBAU_15640).
- D-Ribose 5-phosphate + D-Glyceraldehyde 3-phosphate + L-Glutamine <=> Pyridoxal phosphate. D-Ribose 5-phosphate + D-Glyceraldehyde 3-phosphate + L-Glutamine <=> Pyridoxal phosphate + L-Glutamate + 3 H2O + Orthophosphate (R10089, EC 4.3.3.6). Catalysed by pyridoxal 5'-phosphate synthase pdxS subunit: pdxS (ACQBAU_18510).
- Acetate <=> Acetyl adenylate. ATP + Acetate <=> Diphosphate + Acetyl adenylate (R00316, EC 6.2.1.1). Catalysed by acetyl-CoA synthetase: acs.
- Acetyl adenylate <=> Acetyl-CoA. Acetyl adenylate + CoA <=> AMP + Acetyl-CoA (R00236, EC 6.2.1.1). Catalysed by acetyl-CoA synthetase: acs.
- Itaconate <=> Itaconyl-CoA. ATP + Itaconate + CoA <=> ADP + Orthophosphate + Itaconyl-CoA (R02404, EC 6.2.1.5). Catalysed by succinyl-CoA synthetase alpha subunit: sucD.
- dCTP <=> dUTP. dCTP + H2O <=> dUTP + Ammonia (R02325, EC 3.5.4.13). Catalysed by dCTP deaminase: dcd (ACQBAU_16950).
- dUDP <=> dUMP. ATP + dUMP <=> ADP + dUDP (R02098, EC 2.7.4.9). Catalysed by dTMP kinase: tmk.
- Propanoate <=> Propanoyl-CoA. ATP + Propanoate + CoA <=> AMP + Diphosphate + Propanoyl-CoA (R00925, EC 6.2.1.1). Catalysed by acetyl-CoA synthetase: acs.
- ITP <=> IDP. ATP + IDP <=> ADP + ITP (R00722, EC 2.7.4.6). Catalysed by nucleoside-diphosphate kinase: ndk.
- Glutaminyl-tRNA <=> L-Glutamyl-tRNA(Gln). Glutaminyl-tRNA + L-Glutamate + Orthophosphate + ADP <=> L-Glutamyl-tRNA(Gln) + L-Glutamine + ATP + H2O (R03905, EC 6.3.5.7). Catalysed by aspartyl-tRNA(Asn)/glutamyl-tRNA(Gln) amidotransferase subunit B: gatB (ACQBAU_08825).

[Other genes on the map]
- atpA (ACQBAU_08475): F-type H+/Na+-transporting ATPase subunit alpha [K02111; EC 7.1.2.2, 7.2.2.1]
- atpD (ACQBAU_08485): F-type H+/Na+-transporting ATPase subunit beta [K02112; EC 7.1.2.2, 7.2.2.1]
